Terpenoid backbone biosynthesis in Lactiplantibacillus pentosus
Subsystem of Lactobacillus pentosus strain SLC13 (Tjmoutinho/Lactobacillus), a genome-scale metabolic model of Lactiplantibacillus pentosus. It holds 9 reactions and 12 genes.
The model file names no subsystems; reactions are grouped by the subsystem or pathway that their identifiers have in BiGG, VMH, KEGG or MetaCyc, so a group may be only a fragment of its pathway.

- ATP + Mevalonic acid ⇌ ADP + H+ + 5-phosphomevalonate in the cytosol. ATP:(R)-mevalonate 5-phosphotransferase (EC 2.7.1.36), encoded by 1589_._15_._peg_._91 or (1589_._15_._peg_._1551 or 1589_._15_._peg_._2224).
- ATP + H+ + 5-phosphomevalonate ⇌ ADP + 5-diphosphomevalonate in the cytosol. ATP:(R)-5-phosphomevalonate phosphotransferase (EC 2.7.4.2), encoded by 1589_._15_._peg_._93.
- ATP + 5-diphosphomevalonate → ADP + Phosphate + CO2 + Isopentenyldiphosphate in the cytosol. ATP:(R)-5-diphosphomevalonate carboxy-lyase (adding ATP; isopentenyl-diphosphate-forming) (EC 4.1.1.33), encoded by 1589_._15_._peg_._92.
- Isopentenyldiphosphate + Farnesyldiphosphate → PPi + H+ + Geranylgeranyl diphosphate in the cytosol. trans,trans-Farnesyl-diphosphate:isopentenyl-diphosphate farnesyltranstransferase (EC 2.5.1.29), encoded by (1589_._15_._peg_._679 or 1589_._15_._peg_._749) or 1589_._15_._peg_._748.
- Isopentenyldiphosphate ⇌ DMAPP in the cytosol. Isopentenyl-diphosphate delta3-delta2-isomerase (EC 5.3.3.2), encoded by 1589_._15_._peg_._94.
- Isopentenyldiphosphate + DMAPP → PPi + H+ + Geranyldiphosphate in the cytosol. Dimethylallyl-diphosphate:isopentenyl-diphosphate (EC 2.5.1.1), encoded by 1589_._15_._peg_._234.
- Isopentenyldiphosphate + Geranyldiphosphate → PPi + H+ + Farnesyldiphosphate in the cytosol. Geranyl-diphosphate:isopentenyl-diphosphate geranyltrans-transferase (EC 2.5.1.10), encoded by 1589_._15_._peg_._234 or 1589_._15_._peg_._234.
- 8 Isopentenyldiphosphate + Farnesyldiphosphate ⇌ 8 PPi + 8 H+ + Bactoprenyl diphosphate in the cytosol. Undecaprenyl diphosphate synthase (EC 2.5.1.31), encoded by 1589_._15_._peg_._3207.
- 2 NAD + CoA + Mevalonic acid ⇌ 2 NADH + 2 H+ + HMG-CoA in the cytosol. (R)-Mevalonate:NAD+ oxidoreductase (CoA-acetylating) (EC 1.1.1.88), encoded by 1589_._15_._peg_._1302.

Genes: 1589_._15_._peg_._679, 1589_._15_._peg_._749, 1589_._15_._peg_._748, 1589_._15_._peg_._94, 1589_._15_._peg_._92, 1589_._15_._peg_._91, 1589_._15_._peg_._1551, 1589_._15_._peg_._2224, 1589_._15_._peg_._1302, 1589_._15_._peg_._234, 1589_._15_._peg_._93, 1589_._15_._peg_._3207